One subsystem of Gut microbiome atlas model msp_0115c, a genome-scale metabolic model of Lachnoclostridium phytofermentans 2 (metagenomic species pangenome msp_0115c): 5 reactions.
The model file names no subsystems; reactions are grouped by the subsystem or pathway that their identifiers have in BiGG, VMH, KEGG or MetaCyc, so a group may be only a fragment of its pathway.

1. Carbonic acid hydro-lyase, EC 4.2.1.1
   H+ + H2CO3 <-> H2O + CO2  (cytosol)

2. Ammonia:(acceptor) oxidoreductase, EC 1.7.1.10, 1.7.99.1
   NADH + 2 H+ + Hydroxylamine -> H2O + NAD + NH3  (cytosol)

3. ATP:carbamate phosphotransferase, EC 2.7.2.2
   ADP + Carbamoylphosphate -> ATP + H+ + Carbamate  (cytosol)

4. ammonium-hydroxide:NADP+ oxidoreductase, EC 1.7.1.4
   H2O + 3 NAD + NH4OH -> 3 NADH + 3 H+ + Nitrite  (cytosol)

5. ethylnitronate:oxygen 2-oxidoreductase (nitrite-forming), EC 1.13.12.16
   O2 + FMNH2 + Ethylnitronate -> H2O + FMN + Acetaldehyde + Nitrite  (cytosol)

Subsystem: Nitrogen metabolism